ecModel (SysBioChalmers/EnzymeConstrained_humanModels): Transport reactions (part 18 of 37)
Organism: Homo sapiens
8155 reactions and 606 genes.

reaction | equation | compartment | EC | gene rule | PMID
arm_HMR_2585: (arm) | EPA + H+ + NADPH + O2 -> pmet_HMR_2585 | cytosol | - | PTGS2 or PTGS1 | -
HMR_2585No1: (No1) | 5.2659e-08 prot_P35354 [extracellular] + pmet_HMR_2585 [cytosol] -> (18R)-HEPE [cytosol] + H2O [cytosol] + NADP+ [cytosol] | several | - | PTGS2 | -
CE7090te: Transport (ATP-Dependent) into Extracellular Space | (18R)-HEPE [cytosol] + ATP [cytosol] + H2O [cytosol] -> ADP [cytosol] + H+ [cytosol] + Pi [cytosol] + (18R)-HEPE [extracellular] | several | 3.6.3.44 | ABCC1 or ABCC4 | -
HMR_2585No2: (No2) | 5.2659e-08 prot_P23219 [extracellular] + pmet_HMR_2585 [cytosol] -> (18R)-HEPE [cytosol] + H2O [cytosol] + NADP+ [cytosol] | several | - | PTGS1 | -
HMR_0360No2: (No2) | 4.6296e-05 prot_P05413 [extracellular] + pmet_HMR_0360 [extracellular] -> EPA [cytosol] | several | - | FABP3 | -
HMR_0360No3: (No3) | 4.6296e-05 prot_Q6PCB7 [extracellular] + pmet_HMR_0360 [extracellular] -> EPA [cytosol] | several | - | SLC27A1 | -
HMR_0360No4: (No4) | 4.6296e-05 prot_P16671 [extracellular] + pmet_HMR_0360 [extracellular] -> EPA [cytosol] | several | - | CD36 | -
HMR_0360No5: (No5) | 4.6296e-05 prot_Q5K4L6 [extracellular] + pmet_HMR_0360 [extracellular] -> EPA [cytosol] | several | - | SLC27A3 | -
HMR_0360No6: (No6) | 4.6296e-05 prot_P12104 [extracellular] + pmet_HMR_0360 [extracellular] -> EPA [cytosol] | several | - | FABP2 | -
HMR_0360No7: (No7) | 4.6296e-05 prot_P07148 [extracellular] + pmet_HMR_0360 [extracellular] -> EPA [cytosol] | several | - | FABP1 | -
HMR_0360No8: (No8) | 4.6296e-05 prot_O15540 [extracellular] + pmet_HMR_0360 [extracellular] -> EPA [cytosol] | several | - | FABP7 | -
HMR_0360No9: (No9) | 4.6296e-05 prot_Q01469 [extracellular] + pmet_HMR_0360 [extracellular] -> EPA [cytosol] | several | - | FABP5 | -
HMR_0360No10: (No10) | 4.6296e-05 prot_Q6P1M0 [extracellular] + pmet_HMR_0360 [extracellular] -> EPA [cytosol] | several | - | SLC27A4 | -
HMR_0360No11: (No11) | 4.6296e-05 prot_P51161 [extracellular] + pmet_HMR_0360 [extracellular] -> EPA [cytosol] | several | - | FABP6 | -
HMR_0360No12: (No12) | 4.6296e-05 prot_P15090 [extracellular] + pmet_HMR_0360 [extracellular] -> EPA [cytosol] | several | - | FABP4 | -
HMR_0360No13: (No13) | 4.6296e-05 prot_A6NFH5 [extracellular] + pmet_HMR_0360 [extracellular] -> EPA [cytosol] | several | - | FABP12 | -
HMR_0360No14: (No14) | 4.6296e-05 prot_Q0Z7S8 [extracellular] + pmet_HMR_0360 [extracellular] -> EPA [cytosol] | several | - | FABP9 | -
HMR_9775 | gamma-linolenate [lysosome] -> gamma-linolenate [cytosol] | several | - | - | -
HMR_9776 | henicosanoic acid [lysosome] -> henicosanoic acid [cytosol] | several | - | - | -
HMR_0311: HMR 0311 | ATP [cytosol] + H2O [cytosol] + henicosanoic acid [cytosol] -> ADP [cytosol] + H+ [cytosol] + henicosanoic acid [extracellular] + Pi [cytosol] | several | - | ABCA1 | -
arm_HMR_0308: (arm) | henicosanoic acid -> pmet_HMR_0308 | extracellular | - | SLC27A6 or FABP3 or SLC27A1 or CD36 or SLC27A3 or FABP2 or FABP1 or FABP7 or FABP5 or SLC27A4 or FABP6 or FABP4 or FABP12 or FABP9 | -
HMR_0308No1: (No1) | 4.6296e-05 prot_Q9Y2P4 [extracellular] + pmet_HMR_0308 [extracellular] -> henicosanoic acid [cytosol] | several | - | SLC27A6 | -
HMR_0308No2: (No2) | 4.6296e-05 prot_P05413 [extracellular] + pmet_HMR_0308 [extracellular] -> henicosanoic acid [cytosol] | several | - | FABP3 | -
HMR_0308No3: (No3) | 4.6296e-05 prot_Q6PCB7 [extracellular] + pmet_HMR_0308 [extracellular] -> henicosanoic acid [cytosol] | several | - | SLC27A1 | -
HMR_0308No4: (No4) | 4.6296e-05 prot_P16671 [extracellular] + pmet_HMR_0308 [extracellular] -> henicosanoic acid [cytosol] | several | - | CD36 | -
HMR_0308No5: (No5) | 4.6296e-05 prot_Q5K4L6 [extracellular] + pmet_HMR_0308 [extracellular] -> henicosanoic acid [cytosol] | several | - | SLC27A3 | -
HMR_0308No6: (No6) | 4.6296e-05 prot_P12104 [extracellular] + pmet_HMR_0308 [extracellular] -> henicosanoic acid [cytosol] | several | - | FABP2 | -
HMR_0308No7: (No7) | 4.6296e-05 prot_P07148 [extracellular] + pmet_HMR_0308 [extracellular] -> henicosanoic acid [cytosol] | several | - | FABP1 | -
HMR_0308No8: (No8) | 4.6296e-05 prot_O15540 [extracellular] + pmet_HMR_0308 [extracellular] -> henicosanoic acid [cytosol] | several | - | FABP7 | -
HMR_0308No9: (No9) | 4.6296e-05 prot_Q01469 [extracellular] + pmet_HMR_0308 [extracellular] -> henicosanoic acid [cytosol] | several | - | FABP5 | -
HMR_0308No10: (No10) | 4.6296e-05 prot_Q6P1M0 [extracellular] + pmet_HMR_0308 [extracellular] -> henicosanoic acid [cytosol] | several | - | SLC27A4 | -
HMR_0308No11: (No11) | 4.6296e-05 prot_P51161 [extracellular] + pmet_HMR_0308 [extracellular] -> henicosanoic acid [cytosol] | several | - | FABP6 | -
HMR_0308No12: (No12) | 4.6296e-05 prot_P15090 [extracellular] + pmet_HMR_0308 [extracellular] -> henicosanoic acid [cytosol] | several | - | FABP4 | -
HMR_0308No13: (No13) | 4.6296e-05 prot_A6NFH5 [extracellular] + pmet_HMR_0308 [extracellular] -> henicosanoic acid [cytosol] | several | - | FABP12 | -
HMR_0308No14: (No14) | 4.6296e-05 prot_Q0Z7S8 [extracellular] + pmet_HMR_0308 [extracellular] -> henicosanoic acid [cytosol] | several | - | FABP9 | -
HMR_9777 | lauric acid [lysosome] -> lauric acid [cytosol] | several | - | - | -
arm_HMR_0190: (arm) | ATP + H2O + lauric acid -> pmet_HMR_0190 | cytosol | - | CA12 or CA2 or CA9 or CA14 or CA6 or CA1 or NAE1 or CA3 or ABCA1 or AP1G1 or CA4 or CA7 or CA5B or CA5A or CA8 or CA13 | -
HMR_0190No1: (No1) | 6.6138e-11 prot_O43570 [extracellular] + pmet_HMR_0190 [cytosol] -> ADP [cytosol] + H+ [cytosol] + lauric acid [extracellular] + Pi [cytosol] | several | - | CA12 | -
arm_HMR_0187: (arm) | lauric acid -> pmet_HMR_0187 | extracellular | - | SLC27A6 or FABP3 or SLC27A1 or CD36 or SLC27A3 or FABP2 or FABP1 or FABP7 or FABP5 or SLC27A4 or FABP6 or FABP4 or FABP12 or FABP9 | -
HMR_0187No1: (No1) | 4.6296e-05 prot_Q9Y2P4 [extracellular] + pmet_HMR_0187 [extracellular] -> lauric acid [cytosol] | several | - | SLC27A6 | -
HMR_0187No2: (No2) | 4.6296e-05 prot_P05413 [extracellular] + pmet_HMR_0187 [extracellular] -> lauric acid [cytosol] | several | - | FABP3 | -
HMR_0187No3: (No3) | 4.6296e-05 prot_Q6PCB7 [extracellular] + pmet_HMR_0187 [extracellular] -> lauric acid [cytosol] | several | - | SLC27A1 | -
HMR_0187No4: (No4) | 4.6296e-05 prot_P16671 [extracellular] + pmet_HMR_0187 [extracellular] -> lauric acid [cytosol] | several | - | CD36 | -
HMR_0187No5: (No5) | 4.6296e-05 prot_Q5K4L6 [extracellular] + pmet_HMR_0187 [extracellular] -> lauric acid [cytosol] | several | - | SLC27A3 | -
HMR_0187No6: (No6) | 4.6296e-05 prot_P12104 [extracellular] + pmet_HMR_0187 [extracellular] -> lauric acid [cytosol] | several | - | FABP2 | -
HMR_0187No7: (No7) | 4.6296e-05 prot_P07148 [extracellular] + pmet_HMR_0187 [extracellular] -> lauric acid [cytosol] | several | - | FABP1 | -
HMR_0187No8: (No8) | 4.6296e-05 prot_O15540 [extracellular] + pmet_HMR_0187 [extracellular] -> lauric acid [cytosol] | several | - | FABP7 | -
HMR_0187No9: (No9) | 4.6296e-05 prot_Q01469 [extracellular] + pmet_HMR_0187 [extracellular] -> lauric acid [cytosol] | several | - | FABP5 | -
HMR_0187No10: (No10) | 4.6296e-05 prot_Q6P1M0 [extracellular] + pmet_HMR_0187 [extracellular] -> lauric acid [cytosol] | several | - | SLC27A4 | -
HMR_0187No11: (No11) | 4.6296e-05 prot_P51161 [extracellular] + pmet_HMR_0187 [extracellular] -> lauric acid [cytosol] | several | - | FABP6 | -
HMR_0187No12: (No12) | 4.6296e-05 prot_P15090 [extracellular] + pmet_HMR_0187 [extracellular] -> lauric acid [cytosol] | several | - | FABP4 | -
HMR_0187No13: (No13) | 4.6296e-05 prot_A6NFH5 [extracellular] + pmet_HMR_0187 [extracellular] -> lauric acid [cytosol] | several | - | FABP12 | -
HMR_0187No14: (No14) | 4.6296e-05 prot_Q0Z7S8 [extracellular] + pmet_HMR_0187 [extracellular] -> lauric acid [cytosol] | several | - | FABP9 | -
HMR_0190No2: (No2) | 6.6138e-11 prot_P00918 [extracellular] + pmet_HMR_0190 [cytosol] -> ADP [cytosol] + H+ [cytosol] + lauric acid [extracellular] + Pi [cytosol] | several | - | CA2 | -
HMR_0190No3: (No3) | 6.6138e-11 prot_Q16790 [extracellular] + pmet_HMR_0190 [cytosol] -> ADP [cytosol] + H+ [cytosol] + lauric acid [extracellular] + Pi [cytosol] | several | - | CA9 | -
HMR_0190No4: (No4) | 6.6138e-11 prot_Q9ULX7 [extracellular] + pmet_HMR_0190 [cytosol] -> ADP [cytosol] + H+ [cytosol] + lauric acid [extracellular] + Pi [cytosol] | several | - | CA14 | -
HMR_0190No5: (No5) | 6.6138e-11 prot_P23280 [extracellular] + pmet_HMR_0190 [cytosol] -> ADP [cytosol] + H+ [cytosol] + lauric acid [extracellular] + Pi [cytosol] | several | - | CA6 | -
HMR_0190No6: (No6) | 6.6138e-11 prot_P00915 [extracellular] + pmet_HMR_0190 [cytosol] -> ADP [cytosol] + H+ [cytosol] + lauric acid [extracellular] + Pi [cytosol] | several | - | CA1 | -
HMR_0190No7: (No7) | 6.6138e-11 prot_Q13564 [extracellular] + pmet_HMR_0190 [cytosol] -> ADP [cytosol] + H+ [cytosol] + lauric acid [extracellular] + Pi [cytosol] | several | - | NAE1 | -
HMR_0190No8: (No8) | 6.6138e-11 prot_P07451 [extracellular] + pmet_HMR_0190 [cytosol] -> ADP [cytosol] + H+ [cytosol] + lauric acid [extracellular] + Pi [cytosol] | several | - | CA3 | -
HMR_0190No9: (No9) | 6.6138e-11 prot_O95477 [extracellular] + pmet_HMR_0190 [cytosol] -> ADP [cytosol] + H+ [cytosol] + lauric acid [extracellular] + Pi [cytosol] | several | - | ABCA1 | -
HMR_0190No10: (No10) | pmet_HMR_0190 [cytosol] + 6.6138e-11 prot_O43747 [extracellular] -> ADP [cytosol] + H+ [cytosol] + lauric acid [extracellular] + Pi [cytosol] | several | - | AP1G1 | -
HMR_0190No11: (No11) | 6.6138e-11 prot_P22748 [extracellular] + pmet_HMR_0190 [cytosol] -> ADP [cytosol] + H+ [cytosol] + lauric acid [extracellular] + Pi [cytosol] | several | - | CA4 | -
HMR_0190No12: (No12) | 6.6138e-11 prot_P43166 [extracellular] + pmet_HMR_0190 [cytosol] -> ADP [cytosol] + H+ [cytosol] + lauric acid [extracellular] + Pi [cytosol] | several | - | CA7 | -
HMR_0190No13: (No13) | 6.6138e-11 prot_Q9Y2D0 [extracellular] + pmet_HMR_0190 [cytosol] -> ADP [cytosol] + H+ [cytosol] + lauric acid [extracellular] + Pi [cytosol] | several | - | CA5B | -
HMR_0190No14: (No14) | 6.6138e-11 prot_P35218 [extracellular] + pmet_HMR_0190 [cytosol] -> ADP [cytosol] + H+ [cytosol] + lauric acid [extracellular] + Pi [cytosol] | several | - | CA5A | -
HMR_0190No15: (No15) | 6.6138e-11 prot_P35219 [extracellular] + pmet_HMR_0190 [cytosol] -> ADP [cytosol] + H+ [cytosol] + lauric acid [extracellular] + Pi [cytosol] | several | - | CA8 | -
HMR_0190No16: (No16) | 6.6138e-11 prot_Q8N1Q1 [extracellular] + pmet_HMR_0190 [cytosol] -> ADP [cytosol] + H+ [cytosol] + lauric acid [extracellular] + Pi [cytosol] | several | - | CA13 | -
HMR_9778 | lignocerate [lysosome] -> lignocerate [cytosol] | several | - | - | -
HMR_0335 | ATP [cytosol] + H2O [cytosol] + lignocerate [cytosol] -> ADP [cytosol] + H+ [cytosol] + lignocerate [extracellular] + Pi [cytosol] | several | - | ABCA1 | -
arm_HMR_0330: (arm) | lignocerate -> pmet_HMR_0330 | extracellular | - | SLC27A6 or FABP3 or SLC27A1 or CD36 or SLC27A3 or FABP2 or FABP1 or FABP7 or FABP5 or SLC27A4 or FABP6 or FABP4 or FABP12 or FABP9 | -
HMR_0330No1: (No1) | 4.6296e-05 prot_Q9Y2P4 [extracellular] + pmet_HMR_0330 [extracellular] -> lignocerate [cytosol] | several | - | SLC27A6 | -
HMR_0330No2: (No2) | 4.6296e-05 prot_P05413 [extracellular] + pmet_HMR_0330 [extracellular] -> lignocerate [cytosol] | several | - | FABP3 | -
HMR_0330No3: (No3) | 4.6296e-05 prot_Q6PCB7 [extracellular] + pmet_HMR_0330 [extracellular] -> lignocerate [cytosol] | several | - | SLC27A1 | -
HMR_0330No4: (No4) | 4.6296e-05 prot_P16671 [extracellular] + pmet_HMR_0330 [extracellular] -> lignocerate [cytosol] | several | - | CD36 | -
HMR_0330No5: (No5) | 4.6296e-05 prot_Q5K4L6 [extracellular] + pmet_HMR_0330 [extracellular] -> lignocerate [cytosol] | several | - | SLC27A3 | -
HMR_0330No6: (No6) | 4.6296e-05 prot_P12104 [extracellular] + pmet_HMR_0330 [extracellular] -> lignocerate [cytosol] | several | - | FABP2 | -
HMR_0330No7: (No7) | 4.6296e-05 prot_P07148 [extracellular] + pmet_HMR_0330 [extracellular] -> lignocerate [cytosol] | several | - | FABP1 | -
HMR_0330No8: (No8) | 4.6296e-05 prot_O15540 [extracellular] + pmet_HMR_0330 [extracellular] -> lignocerate [cytosol] | several | - | FABP7 | -
HMR_0330No9: (No9) | 4.6296e-05 prot_Q01469 [extracellular] + pmet_HMR_0330 [extracellular] -> lignocerate [cytosol] | several | - | FABP5 | -
HMR_0330No10: (No10) | 4.6296e-05 prot_Q6P1M0 [extracellular] + pmet_HMR_0330 [extracellular] -> lignocerate [cytosol] | several | - | SLC27A4 | -
HMR_0330No11: (No11) | 4.6296e-05 prot_P51161 [extracellular] + pmet_HMR_0330 [extracellular] -> lignocerate [cytosol] | several | - | FABP6 | -
HMR_0330No12: (No12) | 4.6296e-05 prot_P15090 [extracellular] + pmet_HMR_0330 [extracellular] -> lignocerate [cytosol] | several | - | FABP4 | -
HMR_0330No13: (No13) | 4.6296e-05 prot_A6NFH5 [extracellular] + pmet_HMR_0330 [extracellular] -> lignocerate [cytosol] | several | - | FABP12 | -
HMR_0330No14: (No14) | 4.6296e-05 prot_Q0Z7S8 [extracellular] + pmet_HMR_0330 [extracellular] -> lignocerate [cytosol] | several | - | FABP9 | -
arm_HMR_8946: (arm) | lignocerate + Na+ -> pmet_HMR_8946 | extracellular | - | SLC27A6 or SLC27A1 or SLC27A3 or SLC27A4 | -
HMR_8946No1: (No1) | 4.6296e-05 prot_Q9Y2P4 [extracellular] + pmet_HMR_8946 [extracellular] -> lignocerate [cytosol] + Na+ [cytosol] | several | - | SLC27A6 | -
HMR_8946No2: (No2) | 4.6296e-05 prot_Q6PCB7 [extracellular] + pmet_HMR_8946 [extracellular] -> lignocerate [cytosol] + Na+ [cytosol] | several | - | SLC27A1 | -
HMR_8946No3: (No3) | 4.6296e-05 prot_Q5K4L6 [extracellular] + pmet_HMR_8946 [extracellular] -> lignocerate [cytosol] + Na+ [cytosol] | several | - | SLC27A3 | -
HMR_8946No4: (No4) | 4.6296e-05 prot_Q6P1M0 [extracellular] + pmet_HMR_8946 [extracellular] -> lignocerate [cytosol] + Na+ [cytosol] | several | - | SLC27A4 | -
arm_LGNCFATPtc: Lignocerate Transport by FATP (arm) | ATP [cytosol] + CoA [cytosol] + lignocerate [extracellular] -> pmet_LGNCFATPtc [cytosol] | several | - | SLC27A1 or SLC27A2 | -
LGNCFATPtcNo1: Lignocerate Transport by FATP (No1) | 4.6296e-05 prot_Q6PCB7 [extracellular] + pmet_LGNCFATPtc [cytosol] -> AMP [cytosol] + PPi [cytosol] + tetracosanoyl-CoA [cytosol] | several | - | SLC27A1 | -
HMR_3019 | tetracosanoyl-CoA [cytosol] -> tetracosanoyl-CoA [peroxisome] | several | - | ABCD1 | -
HMR_3019_REV: (reversible) | tetracosanoyl-CoA [peroxisome] -> tetracosanoyl-CoA [cytosol] | several | - | ABCD1 | -
LGNCCOAtcx: Transport of Lignocericyl Coenzyme A from Cytosol to Peroxisome. | ATP [cytosol] + H2O [cytosol] + tetracosanoyl-CoA [cytosol] -> ADP [cytosol] + H+ [cytosol] + Pi [cytosol] + tetracosanoyl-CoA [peroxisome] | several | - | ABCD1 and ABCD2 | -
LGNCFATPtcNo2: Lignocerate Transport by FATP (No2) | 0.0095785 prot_O14975 [extracellular] + pmet_LGNCFATPtc [cytosol] -> AMP [cytosol] + PPi [cytosol] + tetracosanoyl-CoA [cytosol] | several | - | SLC27A2 | -
HMR_9779 | linoleate [lysosome] -> linoleate [cytosol] | several | - | - | -
HMR_9780 | linolenate [lysosome] -> linolenate [cytosol] | several | - | - | -
HMR_9781 | margaric acid [lysosome] -> margaric acid [cytosol] | several | - | - | -
HMR_0239: HMR 0239 | ATP [cytosol] + H2O [cytosol] + margaric acid [cytosol] -> ADP [cytosol] + H+ [cytosol] + margaric acid [extracellular] + Pi [cytosol] | several | - | ABCA1 | -
arm_HMR_0236: (arm) | margaric acid -> pmet_HMR_0236 | extracellular | - | SLC27A6 or FABP3 or SLC27A1 or CD36 or SLC27A3 or FABP2 or FABP1 or FABP7 or FABP5 or SLC27A4 or FABP6 or FABP4 or FABP12 or FABP9 | -
HMR_0236No1: (No1) | 4.6296e-05 prot_Q9Y2P4 [extracellular] + pmet_HMR_0236 [extracellular] -> margaric acid [cytosol] | several | - | SLC27A6 | -
HMR_0236No2: (No2) | 4.6296e-05 prot_P05413 [extracellular] + pmet_HMR_0236 [extracellular] -> margaric acid [cytosol] | several | - | FABP3 | -
HMR_0236No3: (No3) | 4.6296e-05 prot_Q6PCB7 [extracellular] + pmet_HMR_0236 [extracellular] -> margaric acid [cytosol] | several | - | SLC27A1 | -
HMR_0236No4: (No4) | 4.6296e-05 prot_P16671 [extracellular] + pmet_HMR_0236 [extracellular] -> margaric acid [cytosol] | several | - | CD36 | -
HMR_0236No5: (No5) | 4.6296e-05 prot_Q5K4L6 [extracellular] + pmet_HMR_0236 [extracellular] -> margaric acid [cytosol] | several | - | SLC27A3 | -
HMR_0236No6: (No6) | 4.6296e-05 prot_P12104 [extracellular] + pmet_HMR_0236 [extracellular] -> margaric acid [cytosol] | several | - | FABP2 | -
HMR_0236No7: (No7) | 4.6296e-05 prot_P07148 [extracellular] + pmet_HMR_0236 [extracellular] -> margaric acid [cytosol] | several | - | FABP1 | -
HMR_0236No8: (No8) | 4.6296e-05 prot_O15540 [extracellular] + pmet_HMR_0236 [extracellular] -> margaric acid [cytosol] | several | - | FABP7 | -
HMR_0236No9: (No9) | 4.6296e-05 prot_Q01469 [extracellular] + pmet_HMR_0236 [extracellular] -> margaric acid [cytosol] | several | - | FABP5 | -
HMR_0236No10: (No10) | 4.6296e-05 prot_Q6P1M0 [extracellular] + pmet_HMR_0236 [extracellular] -> margaric acid [cytosol] | several | - | SLC27A4 | -
HMR_0236No11: (No11) | 4.6296e-05 prot_P51161 [extracellular] + pmet_HMR_0236 [extracellular] -> margaric acid [cytosol] | several | - | FABP6 | -
HMR_0236No12: (No12) | 4.6296e-05 prot_P15090 [extracellular] + pmet_HMR_0236 [extracellular] -> margaric acid [cytosol] | several | - | FABP4 | -
HMR_0236No13: (No13) | 4.6296e-05 prot_A6NFH5 [extracellular] + pmet_HMR_0236 [extracellular] -> margaric acid [cytosol] | several | - | FABP12 | -
HMR_0236No14: (No14) | 4.6296e-05 prot_Q0Z7S8 [extracellular] + pmet_HMR_0236 [extracellular] -> margaric acid [cytosol] | several | - | FABP9 | -
HMR_9782 | mead acid [lysosome] -> mead acid [cytosol] | several | - | - | -
HMR_0307: HMR 0307 | ATP [cytosol] + H2O [cytosol] + mead acid [cytosol] -> ADP [cytosol] + H+ [cytosol] + mead acid [extracellular] + Pi [cytosol] | several | - | ABCA1 | -
arm_HMR_0304: (arm) | mead acid -> pmet_HMR_0304 | extracellular | - | SLC27A6 or FABP3 or SLC27A1 or CD36 or SLC27A3 or FABP2 or FABP1 or FABP7 or FABP5 or SLC27A4 or FABP6 or FABP4 or FABP12 or FABP9 | -
HMR_0304No1: (No1) | 4.6296e-05 prot_Q9Y2P4 [extracellular] + pmet_HMR_0304 [extracellular] -> mead acid [cytosol] | several | - | SLC27A6 | -
HMR_0304No2: (No2) | 4.6296e-05 prot_P05413 [extracellular] + pmet_HMR_0304 [extracellular] -> mead acid [cytosol] | several | - | FABP3 | -
HMR_0304No3: (No3) | 4.6296e-05 prot_Q6PCB7 [extracellular] + pmet_HMR_0304 [extracellular] -> mead acid [cytosol] | several | - | SLC27A1 | -
HMR_0304No4: (No4) | 4.6296e-05 prot_P16671 [extracellular] + pmet_HMR_0304 [extracellular] -> mead acid [cytosol] | several | - | CD36 | -
HMR_0304No5: (No5) | 4.6296e-05 prot_Q5K4L6 [extracellular] + pmet_HMR_0304 [extracellular] -> mead acid [cytosol] | several | - | SLC27A3 | -
HMR_0304No6: (No6) | 4.6296e-05 prot_P12104 [extracellular] + pmet_HMR_0304 [extracellular] -> mead acid [cytosol] | several | - | FABP2 | -
HMR_0304No7: (No7) | 4.6296e-05 prot_P07148 [extracellular] + pmet_HMR_0304 [extracellular] -> mead acid [cytosol] | several | - | FABP1 | -
HMR_0304No8: (No8) | 4.6296e-05 prot_O15540 [extracellular] + pmet_HMR_0304 [extracellular] -> mead acid [cytosol] | several | - | FABP7 | -
HMR_0304No9: (No9) | 4.6296e-05 prot_Q01469 [extracellular] + pmet_HMR_0304 [extracellular] -> mead acid [cytosol] | several | - | FABP5 | -
HMR_0304No10: (No10) | 4.6296e-05 prot_Q6P1M0 [extracellular] + pmet_HMR_0304 [extracellular] -> mead acid [cytosol] | several | - | SLC27A4 | -
HMR_0304No11: (No11) | 4.6296e-05 prot_P51161 [extracellular] + pmet_HMR_0304 [extracellular] -> mead acid [cytosol] | several | - | FABP6 | -
HMR_0304No12: (No12) | 4.6296e-05 prot_P15090 [extracellular] + pmet_HMR_0304 [extracellular] -> mead acid [cytosol] | several | - | FABP4 | -
HMR_0304No13: (No13) | 4.6296e-05 prot_A6NFH5 [extracellular] + pmet_HMR_0304 [extracellular] -> mead acid [cytosol] | several | - | FABP12 | -
HMR_0304No14: (No14) | 4.6296e-05 prot_Q0Z7S8 [extracellular] + pmet_HMR_0304 [extracellular] -> mead acid [cytosol] | several | - | FABP9 | -
HMR_9783 | myristic acid [lysosome] -> myristic acid [cytosol] | several | - | - | -
HMR_0198 | ATP [cytosol] + H2O [cytosol] + myristic acid [cytosol] -> ADP [cytosol] + H+ [cytosol] + myristic acid [extracellular] + Pi [cytosol] | several | - | ABCA1 | -
TTDCAFATPc: Uptake of Hexadecanoate | ATP [cytosol] + CoA [cytosol] + myristic acid [extracellular] -> AMP [cytosol] + myristoyl-CoA [cytosol] + PPi [cytosol] | several | - | - | -
arm_HMR_0195: (arm) | myristic acid -> pmet_HMR_0195 | extracellular | - | SLC27A6 or FABP3 or SLC27A1 or CD36 or SLC27A3 or FABP2 or FABP1 or FABP7 or FABP5 or SLC27A4 or FABP6 or FABP4 or FABP12 or FABP9 | -
HMR_0195No1: (No1) | 4.6296e-05 prot_Q9Y2P4 [extracellular] + pmet_HMR_0195 [extracellular] -> myristic acid [cytosol] | several | - | SLC27A6 | -
HMR_0195No2: (No2) | 4.6296e-05 prot_P05413 [extracellular] + pmet_HMR_0195 [extracellular] -> myristic acid [cytosol] | several | - | FABP3 | -
HMR_0195No3: (No3) | 4.6296e-05 prot_Q6PCB7 [extracellular] + pmet_HMR_0195 [extracellular] -> myristic acid [cytosol] | several | - | SLC27A1 | -
HMR_0195No4: (No4) | 4.6296e-05 prot_P16671 [extracellular] + pmet_HMR_0195 [extracellular] -> myristic acid [cytosol] | several | - | CD36 | -
HMR_0195No5: (No5) | 4.6296e-05 prot_Q5K4L6 [extracellular] + pmet_HMR_0195 [extracellular] -> myristic acid [cytosol] | several | - | SLC27A3 | -
HMR_0195No6: (No6) | 4.6296e-05 prot_P12104 [extracellular] + pmet_HMR_0195 [extracellular] -> myristic acid [cytosol] | several | - | FABP2 | -
HMR_0195No7: (No7) | 4.6296e-05 prot_P07148 [extracellular] + pmet_HMR_0195 [extracellular] -> myristic acid [cytosol] | several | - | FABP1 | -
HMR_0195No8: (No8) | 4.6296e-05 prot_O15540 [extracellular] + pmet_HMR_0195 [extracellular] -> myristic acid [cytosol] | several | - | FABP7 | -
HMR_0195No9: (No9) | 4.6296e-05 prot_Q01469 [extracellular] + pmet_HMR_0195 [extracellular] -> myristic acid [cytosol] | several | - | FABP5 | -
HMR_0195No10: (No10) | 4.6296e-05 prot_Q6P1M0 [extracellular] + pmet_HMR_0195 [extracellular] -> myristic acid [cytosol] | several | - | SLC27A4 | -
HMR_0195No11: (No11) | 4.6296e-05 prot_P51161 [extracellular] + pmet_HMR_0195 [extracellular] -> myristic acid [cytosol] | several | - | FABP6 | -
HMR_0195No12: (No12) | 4.6296e-05 prot_P15090 [extracellular] + pmet_HMR_0195 [extracellular] -> myristic acid [cytosol] | several | - | FABP4 | -
HMR_0195No13: (No13) | 4.6296e-05 prot_A6NFH5 [extracellular] + pmet_HMR_0195 [extracellular] -> myristic acid [cytosol] | several | - | FABP12 | -
HMR_0195No14: (No14) | 4.6296e-05 prot_Q0Z7S8 [extracellular] + pmet_HMR_0195 [extracellular] -> myristic acid [cytosol] | several | - | FABP9 | -
HMR_9784 | nervonic acid [lysosome] -> nervonic acid [cytosol] | several | - | - | -
HMR_0339 | ATP [cytosol] + H2O [cytosol] + nervonic acid [cytosol] -> ADP [cytosol] + H+ [cytosol] + nervonic acid [extracellular] + Pi [cytosol] | several | - | ABCA1 | -
arm_HMR_0336: (arm) | nervonic acid -> pmet_HMR_0336 | extracellular | - | SLC27A6 or FABP3 or SLC27A1 or CD36 or SLC27A3 or FABP2 or FABP1 or FABP7 or FABP5 or SLC27A4 or FABP6 or FABP4 or FABP12 or FABP9 | -
HMR_0336No1: (No1) | 4.6296e-05 prot_Q9Y2P4 [extracellular] + pmet_HMR_0336 [extracellular] -> nervonic acid [cytosol] | several | - | SLC27A6 | -
HMR_0336No2: (No2) | 4.6296e-05 prot_P05413 [extracellular] + pmet_HMR_0336 [extracellular] -> nervonic acid [cytosol] | several | - | FABP3 | -
HMR_0336No3: (No3) | 4.6296e-05 prot_Q6PCB7 [extracellular] + pmet_HMR_0336 [extracellular] -> nervonic acid [cytosol] | several | - | SLC27A1 | -
HMR_0336No4: (No4) | 4.6296e-05 prot_P16671 [extracellular] + pmet_HMR_0336 [extracellular] -> nervonic acid [cytosol] | several | - | CD36 | -
HMR_0336No5: (No5) | 4.6296e-05 prot_Q5K4L6 [extracellular] + pmet_HMR_0336 [extracellular] -> nervonic acid [cytosol] | several | - | SLC27A3 | -
HMR_0336No6: (No6) | 4.6296e-05 prot_P12104 [extracellular] + pmet_HMR_0336 [extracellular] -> nervonic acid [cytosol] | several | - | FABP2 | -
HMR_0336No7: (No7) | 4.6296e-05 prot_P07148 [extracellular] + pmet_HMR_0336 [extracellular] -> nervonic acid [cytosol] | several | - | FABP1 | -
HMR_0336No8: (No8) | 4.6296e-05 prot_O15540 [extracellular] + pmet_HMR_0336 [extracellular] -> nervonic acid [cytosol] | several | - | FABP7 | -
HMR_0336No9: (No9) | 4.6296e-05 prot_Q01469 [extracellular] + pmet_HMR_0336 [extracellular] -> nervonic acid [cytosol] | several | - | FABP5 | -
HMR_0336No10: (No10) | 4.6296e-05 prot_Q6P1M0 [extracellular] + pmet_HMR_0336 [extracellular] -> nervonic acid [cytosol] | several | - | SLC27A4 | -
HMR_0336No11: (No11) | 4.6296e-05 prot_P51161 [extracellular] + pmet_HMR_0336 [extracellular] -> nervonic acid [cytosol] | several | - | FABP6 | -
HMR_0336No12: (No12) | 4.6296e-05 prot_P15090 [extracellular] + pmet_HMR_0336 [extracellular] -> nervonic acid [cytosol] | several | - | FABP4 | -
HMR_0336No13: (No13) | 4.6296e-05 prot_A6NFH5 [extracellular] + pmet_HMR_0336 [extracellular] -> nervonic acid [cytosol] | several | - | FABP12 | -
HMR_0336No14: (No14) | 4.6296e-05 prot_Q0Z7S8 [extracellular] + pmet_HMR_0336 [extracellular] -> nervonic acid [cytosol] | several | - | FABP9 | -
arm_HMR_8947: (arm) | Na+ + nervonic acid -> pmet_HMR_8947 | extracellular | - | SLC27A6 or SLC27A1 or SLC27A3 or SLC27A4 | -
HMR_8947No1: (No1) | 4.6296e-05 prot_Q9Y2P4 [extracellular] + pmet_HMR_8947 [extracellular] -> Na+ [cytosol] + nervonic acid [cytosol] | several | - | SLC27A6 | -
HMR_8947No2: (No2) | 4.6296e-05 prot_Q6PCB7 [extracellular] + pmet_HMR_8947 [extracellular] -> Na+ [cytosol] + nervonic acid [cytosol] | several | - | SLC27A1 | -
HMR_8947No3: (No3) | 4.6296e-05 prot_Q5K4L6 [extracellular] + pmet_HMR_8947 [extracellular] -> Na+ [cytosol] + nervonic acid [cytosol] | several | - | SLC27A3 | -
HMR_8947No4: (No4) | 4.6296e-05 prot_Q6P1M0 [extracellular] + pmet_HMR_8947 [extracellular] -> Na+ [cytosol] + nervonic acid [cytosol] | several | - | SLC27A4 | -
arm_NRVNCABCt: Transport of 15-Tetracosenoate, Diffusion (arm) | ATP [cytosol] + H2O [cytosol] + nervonic acid [extracellular] -> pmet_NRVNCABCt [cytosol] | several | - | SLC27A5 or SLC27A6 or SLC27A1 or SLC27A2 or SLC27A3 or SLC27A4 | -
NRVNCABCtNo1: Transport of 15-Tetracosenoate, Diffusion (No1) | 0.00017815 prot_Q9Y2P5 [extracellular] + pmet_NRVNCABCt [cytosol] -> ADP [cytosol] + H+ [cytosol] + nervonic acid [cytosol] + Pi [cytosol] | several | - | SLC27A5 | -
NRVNCABCtNo2: Transport of 15-Tetracosenoate, Diffusion (No2) | 0.0095785 prot_Q9Y2P4 [extracellular] + pmet_NRVNCABCt [cytosol] -> ADP [cytosol] + H+ [cytosol] + nervonic acid [cytosol] + Pi [cytosol] | several | - | SLC27A6 | -
NRVNCABCtNo3: Transport of 15-Tetracosenoate, Diffusion (No3) | 4.6296e-05 prot_Q6PCB7 [extracellular] + pmet_NRVNCABCt [cytosol] -> ADP [cytosol] + H+ [cytosol] + nervonic acid [cytosol] + Pi [cytosol] | several | - | SLC27A1 | -
NRVNCABCtNo4: Transport of 15-Tetracosenoate, Diffusion (No4) | 0.0095785 prot_O14975 [extracellular] + pmet_NRVNCABCt [cytosol] -> ADP [cytosol] + H+ [cytosol] + nervonic acid [cytosol] + Pi [cytosol] | several | - | SLC27A2 | -
NRVNCABCtNo5: Transport of 15-Tetracosenoate, Diffusion (No5) | 4.6296e-05 prot_Q5K4L6 [extracellular] + pmet_NRVNCABCt [cytosol] -> ADP [cytosol] + H+ [cytosol] + nervonic acid [cytosol] + Pi [cytosol] | several | - | SLC27A3 | -
NRVNCABCtNo6: Transport of 15-Tetracosenoate, Diffusion (No6) | 4.6296e-05 prot_Q6P1M0 [extracellular] + pmet_NRVNCABCt [cytosol] -> ADP [cytosol] + H+ [cytosol] + nervonic acid [cytosol] + Pi [cytosol] | several | - | SLC27A4 | -
HMR_9785 | nonadecylic acid [lysosome] -> nonadecylic acid [cytosol] | several | - | - | -
HMR_0281: HMR 0281 | ATP [cytosol] + H2O [cytosol] + nonadecylic acid [cytosol] -> ADP [cytosol] + H+ [cytosol] + nonadecylic acid [extracellular] + Pi [cytosol] | several | - | ABCA1 | -
arm_HMR_0278: (arm) | nonadecylic acid -> pmet_HMR_0278 | extracellular | - | SLC27A6 or FABP3 or SLC27A1 or CD36 or SLC27A3 or FABP2 or FABP1 or FABP7 or FABP5 or SLC27A4 or FABP6 or FABP4 or FABP12 or FABP9 | -
HMR_0278No1: (No1) | 4.6296e-05 prot_Q9Y2P4 [extracellular] + pmet_HMR_0278 [extracellular] -> nonadecylic acid [cytosol] | several | - | SLC27A6 | -
HMR_0278No2: (No2) | 4.6296e-05 prot_P05413 [extracellular] + pmet_HMR_0278 [extracellular] -> nonadecylic acid [cytosol] | several | - | FABP3 | -
HMR_0278No3: (No3) | 4.6296e-05 prot_Q6PCB7 [extracellular] + pmet_HMR_0278 [extracellular] -> nonadecylic acid [cytosol] | several | - | SLC27A1 | -
HMR_0278No4: (No4) | 4.6296e-05 prot_P16671 [extracellular] + pmet_HMR_0278 [extracellular] -> nonadecylic acid [cytosol] | several | - | CD36 | -
HMR_0278No5: (No5) | 4.6296e-05 prot_Q5K4L6 [extracellular] + pmet_HMR_0278 [extracellular] -> nonadecylic acid [cytosol] | several | - | SLC27A3 | -
HMR_0278No6: (No6) | 4.6296e-05 prot_P12104 [extracellular] + pmet_HMR_0278 [extracellular] -> nonadecylic acid [cytosol] | several | - | FABP2 | -
HMR_0278No7: (No7) | 4.6296e-05 prot_P07148 [extracellular] + pmet_HMR_0278 [extracellular] -> nonadecylic acid [cytosol] | several | - | FABP1 | -
HMR_0278No8: (No8) | 4.6296e-05 prot_O15540 [extracellular] + pmet_HMR_0278 [extracellular] -> nonadecylic acid [cytosol] | several | - | FABP7 | -
HMR_0278No9: (No9) | 4.6296e-05 prot_Q01469 [extracellular] + pmet_HMR_0278 [extracellular] -> nonadecylic acid [cytosol] | several | - | FABP5 | -
HMR_0278No10: (No10) | 4.6296e-05 prot_Q6P1M0 [extracellular] + pmet_HMR_0278 [extracellular] -> nonadecylic acid [cytosol] | several | - | SLC27A4 | -
HMR_0278No11: (No11) | 4.6296e-05 prot_P51161 [extracellular] + pmet_HMR_0278 [extracellular] -> nonadecylic acid [cytosol] | several | - | FABP6 | -
HMR_0278No12: (No12) | 4.6296e-05 prot_P15090 [extracellular] + pmet_HMR_0278 [extracellular] -> nonadecylic acid [cytosol] | several | - | FABP4 | -
HMR_0278No13: (No13) | 4.6296e-05 prot_A6NFH5 [extracellular] + pmet_HMR_0278 [extracellular] -> nonadecylic acid [cytosol] | several | - | FABP12 | -
HMR_0278No14: (No14) | 4.6296e-05 prot_Q0Z7S8 [extracellular] + pmet_HMR_0278 [extracellular] -> nonadecylic acid [cytosol] | several | - | FABP9 | -
HMR_9786 | oleate [lysosome] -> oleate [cytosol] | several | - | - | -
HMR_9787 | omega-3-arachidonic acid [lysosome] -> omega-3-arachidonic acid [cytosol] | several | - | - | -
HMR_0359: HMR 0359 | ATP [cytosol] + H2O [cytosol] + omega-3-arachidonic acid [cytosol] -> ADP [cytosol] + H+ [cytosol] + omega-3-arachidonic acid [extracellular] + Pi [cytosol] | several | - | ABCA1 | -
arm_HMR_0356: (arm) | omega-3-arachidonic acid -> pmet_HMR_0356 | extracellular | - | SLC27A6 or FABP3 or SLC27A1 or CD36 or SLC27A3 or FABP2 or FABP1 or FABP7 or FABP5 or SLC27A4 or FABP6 or FABP4 or FABP12 or FABP9 | -
HMR_0356No1: (No1) | 4.6296e-05 prot_Q9Y2P4 [extracellular] + pmet_HMR_0356 [extracellular] -> omega-3-arachidonic acid [cytosol] | several | - | SLC27A6 | -
HMR_0356No2: (No2) | 4.6296e-05 prot_P05413 [extracellular] + pmet_HMR_0356 [extracellular] -> omega-3-arachidonic acid [cytosol] | several | - | FABP3 | -
HMR_0356No3: (No3) | 4.6296e-05 prot_Q6PCB7 [extracellular] + pmet_HMR_0356 [extracellular] -> omega-3-arachidonic acid [cytosol] | several | - | SLC27A1 | -
HMR_0356No4: (No4) | 4.6296e-05 prot_P16671 [extracellular] + pmet_HMR_0356 [extracellular] -> omega-3-arachidonic acid [cytosol] | several | - | CD36 | -
HMR_0356No5: (No5) | 4.6296e-05 prot_Q5K4L6 [extracellular] + pmet_HMR_0356 [extracellular] -> omega-3-arachidonic acid [cytosol] | several | - | SLC27A3 | -
HMR_0356No6: (No6) | 4.6296e-05 prot_P12104 [extracellular] + pmet_HMR_0356 [extracellular] -> omega-3-arachidonic acid [cytosol] | several | - | FABP2 | -
HMR_0356No7: (No7) | 4.6296e-05 prot_P07148 [extracellular] + pmet_HMR_0356 [extracellular] -> omega-3-arachidonic acid [cytosol] | several | - | FABP1 | -
HMR_0356No8: (No8) | 4.6296e-05 prot_O15540 [extracellular] + pmet_HMR_0356 [extracellular] -> omega-3-arachidonic acid [cytosol] | several | - | FABP7 | -
HMR_0356No9: (No9) | 4.6296e-05 prot_Q01469 [extracellular] + pmet_HMR_0356 [extracellular] -> omega-3-arachidonic acid [cytosol] | several | - | FABP5 | -
HMR_0356No10: (No10) | 4.6296e-05 prot_Q6P1M0 [extracellular] + pmet_HMR_0356 [extracellular] -> omega-3-arachidonic acid [cytosol] | several | - | SLC27A4 | -
HMR_0356No11: (No11) | 4.6296e-05 prot_P51161 [extracellular] + pmet_HMR_0356 [extracellular] -> omega-3-arachidonic acid [cytosol] | several | - | FABP6 | -
HMR_0356No12: (No12) | 4.6296e-05 prot_P15090 [extracellular] + pmet_HMR_0356 [extracellular] -> omega-3-arachidonic acid [cytosol] | several | - | FABP4 | -
HMR_0356No13: (No13) | 4.6296e-05 prot_A6NFH5 [extracellular] + pmet_HMR_0356 [extracellular] -> omega-3-arachidonic acid [cytosol] | several | - | FABP12 | -
HMR_0356No14: (No14) | 4.6296e-05 prot_Q0Z7S8 [extracellular] + pmet_HMR_0356 [extracellular] -> omega-3-arachidonic acid [cytosol] | several | - | FABP9 | -
HMR_9788 | palmitate [lysosome] -> palmitate [cytosol] | several | - | - | -
HMR_9789 | palmitolate [lysosome] -> palmitolate [cytosol] | several | - | - | -
HMR_9790 | pentadecylic acid [lysosome] -> pentadecylic acid [cytosol] | several | - | - | -
HMR_0215: HMR 0215 | ATP [cytosol] + H2O [cytosol] + pentadecylic acid [cytosol] -> ADP [cytosol] + H+ [cytosol] + pentadecylic acid [extracellular] + Pi [cytosol] | several | - | ABCA1 | -
arm_HMR_0212: (arm) | pentadecylic acid -> pmet_HMR_0212 | extracellular | - | SLC27A6 or FABP3 or SLC27A1 or CD36 or SLC27A3 or FABP2 or FABP1 or FABP7 or FABP5 or SLC27A4 or FABP6 or FABP4 or FABP12 or FABP9 | -
HMR_0212No1: (No1) | 4.6296e-05 prot_Q9Y2P4 [extracellular] + pmet_HMR_0212 [extracellular] -> pentadecylic acid [cytosol] | several | - | SLC27A6 | -
HMR_0212No2: (No2) | 4.6296e-05 prot_P05413 [extracellular] + pmet_HMR_0212 [extracellular] -> pentadecylic acid [cytosol] | several | - | FABP3 | -
HMR_0212No3: (No3) | 4.6296e-05 prot_Q6PCB7 [extracellular] + pmet_HMR_0212 [extracellular] -> pentadecylic acid [cytosol] | several | - | SLC27A1 | -
HMR_0212No4: (No4) | 4.6296e-05 prot_P16671 [extracellular] + pmet_HMR_0212 [extracellular] -> pentadecylic acid [cytosol] | several | - | CD36 | -
HMR_0212No5: (No5) | 4.6296e-05 prot_Q5K4L6 [extracellular] + pmet_HMR_0212 [extracellular] -> pentadecylic acid [cytosol] | several | - | SLC27A3 | -
HMR_0212No6: (No6) | 4.6296e-05 prot_P12104 [extracellular] + pmet_HMR_0212 [extracellular] -> pentadecylic acid [cytosol] | several | - | FABP2 | -
HMR_0212No7: (No7) | 4.6296e-05 prot_P07148 [extracellular] + pmet_HMR_0212 [extracellular] -> pentadecylic acid [cytosol] | several | - | FABP1 | -
HMR_0212No8: (No8) | 4.6296e-05 prot_O15540 [extracellular] + pmet_HMR_0212 [extracellular] -> pentadecylic acid [cytosol] | several | - | FABP7 | -
HMR_0212No9: (No9) | 4.6296e-05 prot_Q01469 [extracellular] + pmet_HMR_0212 [extracellular] -> pentadecylic acid [cytosol] | several | - | FABP5 | -
HMR_0212No10: (No10) | 4.6296e-05 prot_Q6P1M0 [extracellular] + pmet_HMR_0212 [extracellular] -> pentadecylic acid [cytosol] | several | - | SLC27A4 | -
HMR_0212No11: (No11) | 4.6296e-05 prot_P51161 [extracellular] + pmet_HMR_0212 [extracellular] -> pentadecylic acid [cytosol] | several | - | FABP6 | -
HMR_0212No12: (No12) | 4.6296e-05 prot_P15090 [extracellular] + pmet_HMR_0212 [extracellular] -> pentadecylic acid [cytosol] | several | - | FABP4 | -
HMR_0212No13: (No13) | 4.6296e-05 prot_A6NFH5 [extracellular] + pmet_HMR_0212 [extracellular] -> pentadecylic acid [cytosol] | several | - | FABP12 | -
HMR_0212No14: (No14) | 4.6296e-05 prot_Q0Z7S8 [extracellular] + pmet_HMR_0212 [extracellular] -> pentadecylic acid [cytosol] | several | - | FABP9 | -
HMR_9791 | physeteric acid [lysosome] -> physeteric acid [cytosol] | several | - | - | -
HMR_0211: HMR 0211 | ATP [cytosol] + H2O [cytosol] + physeteric acid [cytosol] -> ADP [cytosol] + H+ [cytosol] + physeteric acid [extracellular] + Pi [cytosol] | several | - | ABCA1 | -
arm_HMR_0208: (arm) | physeteric acid -> pmet_HMR_0208 | extracellular | - | SLC27A6 or FABP3 or SLC27A1 or CD36 or SLC27A3 or FABP2 or FABP1 or FABP7 or FABP5 or SLC27A4 or FABP6 or FABP4 or FABP12 or FABP9 | -
HMR_0208No1: (No1) | 4.6296e-05 prot_Q9Y2P4 [extracellular] + pmet_HMR_0208 [extracellular] -> physeteric acid [cytosol] | several | - | SLC27A6 | -
HMR_0208No2: (No2) | 4.6296e-05 prot_P05413 [extracellular] + pmet_HMR_0208 [extracellular] -> physeteric acid [cytosol] | several | - | FABP3 | -
HMR_0208No3: (No3) | 4.6296e-05 prot_Q6PCB7 [extracellular] + pmet_HMR_0208 [extracellular] -> physeteric acid [cytosol] | several | - | SLC27A1 | -
HMR_0208No4: (No4) | 4.6296e-05 prot_P16671 [extracellular] + pmet_HMR_0208 [extracellular] -> physeteric acid [cytosol] | several | - | CD36 | -
HMR_0208No5: (No5) | 4.6296e-05 prot_Q5K4L6 [extracellular] + pmet_HMR_0208 [extracellular] -> physeteric acid [cytosol] | several | - | SLC27A3 | -
HMR_0208No6: (No6) | 4.6296e-05 prot_P12104 [extracellular] + pmet_HMR_0208 [extracellular] -> physeteric acid [cytosol] | several | - | FABP2 | -
HMR_0208No7: (No7) | 4.6296e-05 prot_P07148 [extracellular] + pmet_HMR_0208 [extracellular] -> physeteric acid [cytosol] | several | - | FABP1 | -